One subsystem of skm_prot (Jeanne-Got/conquests), a genome-scale metabolic model of an organism or community that the file does not name: 5 reactions and 6 genes.
The model file names no subsystems; reactions are grouped by the subsystem or pathway that their identifiers have in BiGG, VMH, KEGG or MetaCyc, so a group may be only a fragment of its pathway.

reaction | equation | compartment | EC | gene rule | PMID
methylglyoxal synthase | glycerone phosphate(2-) → methylglyoxal + phosphate | cytoplasm | 4.2.3.3 | - | -
aldose reductase (methylglyoxal) | H+ + methylglyoxal + NADPH(4-) → hydroxyacetone + NADP(3-) | cytoplasm | 1.1.1, 1.1.1.- | HGNC:380 or HGNC:381 or HGNC:389 | -
D-Lactaldehyde:NAD+ 1-oxidoreductase | H+ + methylglyoxal + NADH(2-) → (R)-lactaldehyde + NAD(1-) | cytoplasm | 1.1.1.78, 1.1.1.79 | HGNC:381 | -
lactoylglutathione lyase | glutathionate(1-) + methylglyoxal → (R)-S-lactoylglutathionate(1-) | cytoplasm | 4.4.1.5 | HGNC:4323 | -
hydroxyacylglutathione hydrolase | H2O + (R)-S-lactoylglutathionate(1-) → glutathionate(1-) + H+ + (R)-lactate | cytoplasm | 3.1.2.6 | HGNC:14177 or HGNC:4805 | -

Genes: HGNC:380, HGNC:381, HGNC:389, HGNC:14177, HGNC:4805, HGNC:4323

Subsystem: Methylglyoxal Metabolism